# L-Alanine Metabolism (SMP0512283)

Organism: Escherichia coli O127:H6 str. E2348/69
Category: Metabolite Pathway / Metabolic
Propagated by homology from SMP0000810

## Description
L-alanine is an essential component of proteins and peptidoglycan. The latter also contains about three molecules of D-alanine for every L-alanine. Only about 10 percent of the total alanine synthesized flows into peptidoglycan.There are at least 3 ways to begin the biosynthesis of alanine. The first method for alanine biosynthesis begins with L-cysteine produced from L-cysteine biosynthesis pathway. L-cysteine reacts with an [L-cysteine desulfurase] L-cysteine persulfide through a cysteine desulfurase resulting in a release of [L-cysteine desulfurase] l-cysteine persulfide and L-alanine. The second method starts with pyruvic acid reacting with L-glutamic acid through a glutamate-pyruvate aminotransferase resulting in a oxoglutaric acid and L-alanine. The third method starts with L-glutamic acid interacting with Alpha-ketoisovaleric acid through a valine transaminase resulting in an oxoglutaric acid and L-valine. L-valine reacts with pyruvic acid through a valine-pyruvate aminotransferase resulting Alpha-ketoisovaleric acid and L-alanine. This first step of the pathway, which can be catalyzed by either of two racemases (biosynthetic or catabolic), also serves an essential role in biosynthesis because its product, D-alanine, is an essential component of cell wall peptidoglycan (murein). D-alanine is metabolized by an ATP driven D-alanine ligase A and B resulting in D-alanyl-D-alanine. This product is incorporated into the peptidoglycan biosynthesis. L-alanine is metabolized with alanine racemase, either catabolic or metabolic resulting in a D-alanine. This compound reacts with water and a quinone through a D-amino acid dehydrogenase resulting in Pyruvic acid, hydroquinone and ammonium, thus entering the central metabolism and thereby can serve as a total source of carbon and energy. The role of the dadX racemase is degradative and dadX racemase can be induced by alanine and is subject to catabolite repression.

## References
PMID 3528126, PMID 1630901, PMID 9278503, PMID 1993184, PMID 16738553, PMID 9205837, PMID 2825136, PMID 6373721, PMID 8041620, PMID 3897211, PMID 392469, PMID 3550695, PMID 7906689, PMID 8905232, PMID 10781607